Fatty acid metabolism - Pseudomonas sp. DY-1
KEGG pathway psdy01212
Organism: Pseudomonas sp. DY-1 (Prokaryotes > Bacteria > other Gammaproteobacteria > Pseudomonas)
Genes are placed on KEGG's reference pathway by orthology. The organism may not use every step.
Only part of this genome's gene assignments is listed here.
Class: Pathway map

beta-Oxidation (module M00087, complete in this genome):
Step 1: Palmitoyl-CoA => trans-Hexadec-2-enoyl-CoA. Palmitoyl-CoA + FAD <=> trans-Hexadec-2-enoyl-CoA + FADH2 (R01279, EC 1.3.8.7). Catalysed by acyl-CoA dehydrogenase: D6Z43_22305.
Step 2: trans-Hexadec-2-enoyl-CoA <=> (S)-3-Hydroxyhexadecanoyl-CoA. (S)-3-Hydroxyhexadecanoyl-CoA <=> trans-Hexadec-2-enoyl-CoA + H2O (R04738, EC 4.2.1.17). Catalysed by 3-hydroxyacyl-CoA dehydrogenase / enoyl-CoA hydratase / 3-hydroxybutyryl-CoA epimerase / enoyl-CoA isomerase: fadB (D6Z43_09270).
Step 3: (S)-3-Hydroxyhexadecanoyl-CoA <=> 3-Oxopalmitoyl-CoA. (S)-3-Hydroxyhexadecanoyl-CoA + NAD+ <=> 3-Oxopalmitoyl-CoA + NADH + H+ (R04737, EC 1.1.1.35). Catalysed by 3-hydroxyacyl-CoA dehydrogenase / enoyl-CoA hydratase / 3-hydroxybutyryl-CoA epimerase / enoyl-CoA isomerase: fadB.
Step 4: 3-Oxopalmitoyl-CoA <=> Tetradecanoyl-CoA + Acetyl-CoA. Reaction R03991.
Step 5: Tetradecanoyl-CoA => trans-Tetradec-2-enoyl-CoA. Tetradecanoyl-CoA + FAD <=> trans-Tetradec-2-enoyl-CoA + FADH2 (R03990, EC 1.3.8.7). Catalysed by acyl-CoA dehydrogenase: D6Z43_22305.
Step 6: trans-Tetradec-2-enoyl-CoA <=> (S)-3-Hydroxytetradecanoyl-CoA. (S)-3-Hydroxytetradecanoyl-CoA <=> trans-Tetradec-2-enoyl-CoA + H2O (R04740, EC 4.2.1.17). Catalysed by 3-hydroxyacyl-CoA dehydrogenase / enoyl-CoA hydratase / 3-hydroxybutyryl-CoA epimerase / enoyl-CoA isomerase: fadB.
Step 7: (S)-3-Hydroxytetradecanoyl-CoA <=> 3-Oxotetradecanoyl-CoA. (S)-3-Hydroxytetradecanoyl-CoA + NAD+ <=> 3-Oxotetradecanoyl-CoA + NADH (R04739, EC 1.1.1.35). Catalysed by 3-hydroxyacyl-CoA dehydrogenase / enoyl-CoA hydratase / 3-hydroxybutyryl-CoA epimerase / enoyl-CoA isomerase: fadB.
Step 8: 3-Oxotetradecanoyl-CoA <=> Lauroyl-CoA + Acetyl-CoA. Reaction R03858.
Step 9: Lauroyl-CoA => 2-trans-Dodecenoyl-CoA. Lauroyl-CoA + FAD <=> 2-trans-Dodecenoyl-CoA + FADH2 (R03857, EC 1.3.8.7). Catalysed by acyl-CoA dehydrogenase: D6Z43_22305.
Step 10: 2-trans-Dodecenoyl-CoA <=> (S)-3-Hydroxydodecanoyl-CoA. (S)-3-Hydroxydodecanoyl-CoA <=> 2-trans-Dodecenoyl-CoA + H2O (R04170, EC 4.2.1.17). Catalysed by 3-hydroxyacyl-CoA dehydrogenase / enoyl-CoA hydratase / 3-hydroxybutyryl-CoA epimerase / enoyl-CoA isomerase: fadB.
Step 11: (S)-3-Hydroxydodecanoyl-CoA <=> 3-Oxododecanoyl-CoA. (S)-3-Hydroxydodecanoyl-CoA + NAD+ <=> 3-Oxododecanoyl-CoA + NADH + H+ (R04741, EC 1.1.1.35). Catalysed by 3-hydroxyacyl-CoA dehydrogenase / enoyl-CoA hydratase / 3-hydroxybutyryl-CoA epimerase / enoyl-CoA isomerase: fadB.
Step 12: 3-Oxododecanoyl-CoA <=> Decanoyl-CoA + Acetyl-CoA. Reaction R04742.
Step 13: Decanoyl-CoA => trans-Dec-2-enoyl-CoA. Decanoyl-CoA + FAD <=> trans-Dec-2-enoyl-CoA + FADH2 (R04754, EC 1.3.8.7). Catalysed by acyl-CoA dehydrogenase: D6Z43_22305.
Step 14: trans-Dec-2-enoyl-CoA <=> (S)-Hydroxydecanoyl-CoA. (S)-Hydroxydecanoyl-CoA <=> trans-Dec-2-enoyl-CoA + H2O (R04744, EC 4.2.1.17). Catalysed by 3-hydroxyacyl-CoA dehydrogenase / enoyl-CoA hydratase / 3-hydroxybutyryl-CoA epimerase / enoyl-CoA isomerase: fadB.
Step 15: (S)-Hydroxydecanoyl-CoA <=> 3-Oxodecanoyl-CoA. Reaction R04743.
Step 16: 3-Oxodecanoyl-CoA <=> Octanoyl-CoA + Acetyl-CoA. Reaction R03778.
Step 17: Octanoyl-CoA => trans-Oct-2-enoyl-CoA. Octanoyl-CoA + FAD <=> trans-Oct-2-enoyl-CoA + FADH2 (R03777, EC 1.3.8.7). Catalysed by acyl-CoA dehydrogenase: D6Z43_22305.
Step 18: trans-Oct-2-enoyl-CoA <=> (S)-3-Hydroxyoctanoyl-CoA. (S)-3-Hydroxyoctanoyl-CoA <=> trans-Oct-2-enoyl-CoA + H2O (R04746, EC 4.2.1.17). Catalysed by 3-hydroxyacyl-CoA dehydrogenase / enoyl-CoA hydratase / 3-hydroxybutyryl-CoA epimerase / enoyl-CoA isomerase: fadB.
Step 19: (S)-3-Hydroxyoctanoyl-CoA <=> 3-Oxooctanoyl-CoA. (S)-3-Hydroxyoctanoyl-CoA + NAD+ <=> 3-Oxooctanoyl-CoA + NADH + H+ (R04745, EC 1.1.1.35). Catalysed by 3-hydroxyacyl-CoA dehydrogenase / enoyl-CoA hydratase / 3-hydroxybutyryl-CoA epimerase / enoyl-CoA isomerase: fadB.
Step 20: 3-Oxooctanoyl-CoA <=> Hexanoyl-CoA + Acetyl-CoA. Reaction R04747.
Step 21: Hexanoyl-CoA => trans-Hex-2-enoyl-CoA. Hexanoyl-CoA + FAD <=> trans-Hex-2-enoyl-CoA + FADH2 (R04751, EC 1.3.8.7). Catalysed by acyl-CoA dehydrogenase: D6Z43_22305.
Step 22: trans-Hex-2-enoyl-CoA <=> (S)-Hydroxyhexanoyl-CoA. (S)-Hydroxyhexanoyl-CoA <=> trans-Hex-2-enoyl-CoA + H2O (R04749, EC 4.2.1.17). Catalysed by 3-hydroxyacyl-CoA dehydrogenase / enoyl-CoA hydratase / 3-hydroxybutyryl-CoA epimerase / enoyl-CoA isomerase: fadB.
Step 23: (S)-Hydroxyhexanoyl-CoA <=> 3-Oxohexanoyl-CoA. (S)-Hydroxyhexanoyl-CoA + NAD+ <=> 3-Oxohexanoyl-CoA + NADH + H+ (R04748, EC 1.1.1.35). Catalysed by 3-hydroxyacyl-CoA dehydrogenase / enoyl-CoA hydratase / 3-hydroxybutyryl-CoA epimerase / enoyl-CoA isomerase: fadB.
Step 24: 3-Oxohexanoyl-CoA <=> Butanoyl-CoA + Acetyl-CoA. Reaction R01177.
Step 25: Butanoyl-CoA <=> Crotonoyl-CoA. Butanoyl-CoA + FAD <=> FADH2 + Crotonoyl-CoA (R01175, EC 1.3.8.7). Catalysed by acyl-CoA dehydrogenase: D6Z43_22305.
Step 26: Crotonoyl-CoA <=> (S)-3-Hydroxybutanoyl-CoA. (S)-3-Hydroxybutanoyl-CoA <=> Crotonoyl-CoA + H2O (R03026, EC 4.2.1.17). Catalysed by 3-hydroxyacyl-CoA dehydrogenase / enoyl-CoA hydratase / 3-hydroxybutyryl-CoA epimerase / enoyl-CoA isomerase: fadB.
Step 27: (S)-3-Hydroxybutanoyl-CoA <=> Acetoacetyl-CoA. (S)-3-Hydroxybutanoyl-CoA + NAD+ <=> Acetoacetyl-CoA + NADH + H+ (R01975, EC 1.1.1.35). Catalysed by 3-hydroxyacyl-CoA dehydrogenase / enoyl-CoA hydratase / 3-hydroxybutyryl-CoA epimerase / enoyl-CoA isomerase: fadB.
Step 28: Acetoacetyl-CoA <=> Acetyl-CoA. Reaction R00238.

Further reactions:
Acetyl-[acyl-carrier protein] + Malonyl-[acyl-carrier protein] => Acetoacetyl-[acp]. Acetyl-[acyl-carrier protein] + Malonyl-[acyl-carrier protein] <=> Acetoacetyl-[acp] + CO2 + Acyl-carrier protein (R04355, EC 2.3.1.179). Catalysed by 3-oxoacyl-[acyl-carrier-protein] synthase II: fabF (D6Z43_02320).
(3R)-3-Hydroxybutanoyl-[acyl-carrier protein] => But-2-enoyl-[acyl-carrier protein]. (3R)-3-Hydroxybutanoyl-[acyl-carrier protein] <=> But-2-enoyl-[acyl-carrier protein] + H2O (R04428, EC 4.2.1.59). Catalysed by 3-hydroxyacyl-[acyl-carrier protein] dehydratase / trans-2-decenoyl-[acyl-carrier protein] isomerase: fabA (D6Z43_08890).
Butyryl-[acp] + Malonyl-[acyl-carrier protein] => 3-Oxohexanoyl-[acp]. Butyryl-[acp] + Malonyl-[acyl-carrier protein] <=> 3-Oxohexanoyl-[acp] + CO2 + Acyl-carrier protein (R04952, EC 2.3.1.179). Catalysed by 3-oxoacyl-[acyl-carrier-protein] synthase II: fabF.
(3R)-3-Hydroxyhexanoyl-[acyl-carrier protein] => trans-Hex-2-enoyl-[acp]. (3R)-3-Hydroxyhexanoyl-[acyl-carrier protein] <=> trans-Hex-2-enoyl-[acp] + H2O (R04954, EC 4.2.1.59). Catalysed by 3-hydroxyacyl-[acyl-carrier protein] dehydratase / trans-2-decenoyl-[acyl-carrier protein] isomerase: fabA.
Hexanoyl-[acp] + Malonyl-[acyl-carrier protein] => 3-Oxooctanoyl-[acp]. Hexanoyl-[acp] + Malonyl-[acyl-carrier protein] <=> 3-Oxooctanoyl-[acp] + CO2 + Acyl-carrier protein (R04957, EC 2.3.1.179). Catalysed by 3-oxoacyl-[acyl-carrier-protein] synthase II: fabF.
(3R)-3-Hydroxyoctanoyl-[acyl-carrier protein] => trans-Oct-2-enoyl-[acp]. (3R)-3-Hydroxyoctanoyl-[acyl-carrier protein] <=> trans-Oct-2-enoyl-[acp] + H2O (R04537, EC 4.2.1.59). Catalysed by 3-hydroxyacyl-[acyl-carrier protein] dehydratase / trans-2-decenoyl-[acyl-carrier protein] isomerase: fabA.
Octanoyl-[acp] + Malonyl-[acyl-carrier protein] => 3-Oxodecanoyl-[acp]. Octanoyl-[acp] + Malonyl-[acyl-carrier protein] <=> 3-Oxodecanoyl-[acp] + CO2 + Acyl-carrier protein (R04960, EC 2.3.1.179). Catalysed by 3-oxoacyl-[acyl-carrier-protein] synthase II: fabF.
(3R)-3-Hydroxydecanoyl-[acyl-carrier protein] => trans-Dec-2-enoyl-[acp]. (3R)-3-Hydroxydecanoyl-[acyl-carrier protein] <=> trans-Dec-2-enoyl-[acp] + H2O (R04535, EC 4.2.1.59). Catalysed by 3-hydroxyacyl-[acyl-carrier protein] dehydratase / trans-2-decenoyl-[acyl-carrier protein] isomerase: fabA.
Decanoyl-[acp] + Malonyl-[acyl-carrier protein] => 3-Oxododecanoyl-[acp]. Decanoyl-[acp] + Malonyl-[acyl-carrier protein] <=> 3-Oxododecanoyl-[acp] + CO2 + Acyl-carrier protein (R04963, EC 2.3.1.179). Catalysed by 3-oxoacyl-[acyl-carrier-protein] synthase II: fabF.
(3R)-3-Hydroxydodecanoyl-[acyl-carrier protein] => trans-Dodec-2-enoyl-[acp]. (3R)-3-Hydroxydodecanoyl-[acyl-carrier protein] <=> trans-Dodec-2-enoyl-[acp] + H2O (R04965, EC 4.2.1.59). Catalysed by 3-hydroxyacyl-[acyl-carrier protein] dehydratase / trans-2-decenoyl-[acyl-carrier protein] isomerase: fabA.
Dodecanoyl-[acyl-carrier protein] + Malonyl-[acyl-carrier protein] => 3-Oxotetradecanoyl-[acp]. Dodecanoyl-[acyl-carrier protein] + Malonyl-[acyl-carrier protein] <=> 3-Oxotetradecanoyl-[acp] + CO2 + Acyl-carrier protein (R04726, EC 2.3.1.179). Catalysed by 3-oxoacyl-[acyl-carrier-protein] synthase II: fabF.
(3R)-3-Hydroxytetradecanoyl-[acyl-carrier protein] => trans-Tetradec-2-enoyl-[acp]. (3R)-3-Hydroxytetradecanoyl-[acyl-carrier protein] <=> trans-Tetradec-2-enoyl-[acp] + H2O (R04568, EC 4.2.1.59). Catalysed by 3-hydroxyacyl-[acyl-carrier protein] dehydratase / trans-2-decenoyl-[acyl-carrier protein] isomerase: fabA.
Tetradecanoyl-[acp] + Malonyl-[acyl-carrier protein] => 3-Oxohexadecanoyl-[acp]. Tetradecanoyl-[acp] + Malonyl-[acyl-carrier protein] <=> 3-Oxohexadecanoyl-[acp] + CO2 + Acyl-carrier protein (R04968, EC 2.3.1.179). Catalysed by 3-oxoacyl-[acyl-carrier-protein] synthase II: fabF.
(3R)-3-Hydroxypalmitoyl-[acyl-carrier protein] => trans-Hexadec-2-enoyl-[acp]. (3R)-3-Hydroxypalmitoyl-[acyl-carrier protein] <=> trans-Hexadec-2-enoyl-[acp] + H2O (R04544, EC 4.2.1.59). Catalysed by 3-hydroxyacyl-[acyl-carrier protein] dehydratase / trans-2-decenoyl-[acyl-carrier protein] isomerase: fabA.
Acetyl-CoA => Malonyl-CoA. ATP + Acetyl-CoA + HCO3- <=> ADP + Orthophosphate + Malonyl-CoA (R00742, EC 6.4.1.2). Catalysed by acetyl-CoA carboxylase, biotin carboxylase subunit: accC (D6Z43_22940); acetyl-CoA carboxylase carboxyl transferase subunit beta: D6Z43_09800.
Hexadecanoyl-[acp] => 3-Oxostearoyl-[acp]. Hexadecanoyl-[acp] + Malonyl-[acyl-carrier protein] <=> 3-Oxostearoyl-[acp] + Acyl-carrier protein + CO2 (R07762, EC 2.3.1.179). Catalysed by 3-oxoacyl-[acyl-carrier-protein] synthase II: fabF.

Modules complete in this genome:
beta-Oxidation (M00087)
